Lactobacillus agilis strain UMNLA2 (Tjmoutinho/Lactobacillus): Transport
Organism: Ligilactobacillus agilis
88 reactions and 61 genes.
The model file names no subsystems; reactions are grouped by the subsystem or pathway that their identifiers have in BiGG, VMH, KEGG or MetaCyc, so a group may be only a fragment of its pathway.

reaction | equation | compartment | EC | gene rule | PMID
rxn10118_c: hydrogenase (ubiquinone-8: 2 protons) | 2 H+ [cytosol] + H2 [cytosol] + Ubiquinone-8 [cytosol] => 2 H+ [extracellular] + Ubiquinol-8 [cytosol] | several | 1.18.99.1 | 1601_._15_._peg_._1201 | -
rxn05614_c: L-methionine R-oxide transport via ABC system | H2O [cytosol] + ATP [cytosol] + L-methionine R-oxide [extracellular] => ADP [cytosol] + Phosphate [cytosol] + H+ [cytosol] + L-methionine R-oxide [cytosol] | several | - | (1601_._15_._peg_._732 or 1601_._15_._peg_._943) and (1601_._15_._peg_._733 or 1601_._15_._peg_._944) | -
rxn10344_c: Lead (Pb+2) ABC transporter | H2O [cytosol] + ATP [cytosol] + Pb [cytosol] => ADP [cytosol] + Phosphate [cytosol] + H+ [cytosol] + Pb [extracellular] | several | - | 1601_._15_._peg_._25 or 1601_._15_._peg_._471 or 1601_._15_._peg_._725 or 1601_._15_._peg_._862 or 1601_._15_._peg_._964 | -
rxn05582_c: glycine transport in/out via proton symport | Glycine [extracellular] + H+ [extracellular] <=> Glycine [cytosol] + H+ [cytosol] | several | 2.A.3.1.- | 1601_._15_._peg_._1895 or 1601_._15_._peg_._758 | -
rxn05542_c: oligopeptide-transporting ATPase | H2O [cytosol] + ATP [cytosol] + L-alanylglycine [extracellular] => ADP [cytosol] + Phosphate [cytosol] + H+ [cytosol] + L-alanylglycine [cytosol] | several | 3.6.3.23, 3.A.1.5.- | 1601_._15_._peg_._280 or 1601_._15_._peg_._282 or 1601_._15_._peg_._281 or (1601_._15_._peg_._1484 or 1601_._15_._peg_._1545 or 1601_._15_._peg_._1997 or 1601_._15_._peg_._284 or 1601_._15_._peg_._297 or 1601_._15_._peg_._329) | -
rxn05545_c: Dipeptide transport via ABC system (ala-thr) | H2O [cytosol] + ATP [cytosol] + ala-L-Thr-L [extracellular] => ADP [cytosol] + Phosphate [cytosol] + H+ [cytosol] + ala-L-Thr-L [cytosol] | several | 3.A.1.5.- | 1601_._15_._peg_._280 or 1601_._15_._peg_._282 or 1601_._15_._peg_._281 or (1601_._15_._peg_._1484 or 1601_._15_._peg_._1545 or 1601_._15_._peg_._1997 or 1601_._15_._peg_._284 or 1601_._15_._peg_._297 or 1601_._15_._peg_._329) | -
rxn05541_c: Dipeptide transport via ABC system (ala-glu) | H2O [cytosol] + ATP [cytosol] + ala-L-glu-L [extracellular] => ADP [cytosol] + Phosphate [cytosol] + H+ [cytosol] + ala-L-glu-L [cytosol] | several | 3.A.1.5.- | 1601_._15_._peg_._280 or 1601_._15_._peg_._282 or 1601_._15_._peg_._281 or (1601_._15_._peg_._1484 or 1601_._15_._peg_._1545 or 1601_._15_._peg_._1997 or 1601_._15_._peg_._284 or 1601_._15_._peg_._297 or 1601_._15_._peg_._329) | -
rxn05647_c: salicin transport via PEP:Pyr PTS | Phosphoenolpyruvate [cytosol] + Salicin [extracellular] <=> Pyruvate [cytosol] + Salicin-6P [cytosol] | several | - | 1601_._15_._peg_._1121 and 1601_._15_._peg_._1121 and 1601_._15_._peg_._1121 and 1601_._15_._peg_._677 | -
rxn05569_c: D-glucosamine transport via PEP:Pyr PTS | Phosphoenolpyruvate [cytosol] + GLUM [extracellular] <=> Pyruvate [cytosol] + D-Glucosamine phosphate [cytosol] | several | - | 1601_._15_._peg_._677 | -
rxn05560_c: D-fructose transport via PEP:Pyr PTS | Phosphoenolpyruvate [cytosol] + D-Fructose [extracellular] <=> Pyruvate [cytosol] + D-fructose-1-phosphate [cytosol] | several | - | ((1601_._15_._peg_._1247 or 1601_._15_._peg_._1250 or 1601_._15_._peg_._1799) and 1601_._15_._peg_._1799 and 1601_._15_._peg_._1799 and 1601_._15_._peg_._677) or 1601_._15_._peg_._1246 | -
rxn05617_c: mannitol transport via PEP:Pyr PTS | Phosphoenolpyruvate [cytosol] + D-Mannitol [extracellular] <=> Pyruvate [cytosol] + D-mannitol-1-phosphate [cytosol] | several | - | 1601_._15_._peg_._1945 and 1601_._15_._peg_._1945 and 1601_._15_._peg_._1946 and 1601_._15_._peg_._677 | -
rxn05607_c: maltose transport via PEP:Pyr PTS | Phosphoenolpyruvate [cytosol] + Maltose [extracellular] <=> Pyruvate [cytosol] + maltose-6-phosphate [cytosol] | several | - | 1601_._15_._peg_._464 and 1601_._15_._peg_._464 and 1601_._15_._peg_._677 | -
rxn05655_c: sucrose transport via PEP:Pyr PTS | Phosphoenolpyruvate [cytosol] + Sucrose [extracellular] <=> Pyruvate [cytosol] + 6-Phosphosucrose [cytosol] | several | - | 1601_._15_._peg_._677 and 1601_._15_._peg_._940 and 1601_._15_._peg_._940 | -
rxn05567_c: Galactitol transport via PEP:Pyr PTS | Phosphoenolpyruvate [cytosol] + Dulcose [extracellular] <=> Pyruvate [cytosol] + Galactitol 1-phosphate [cytosol] | several | - | 1601_._15_._peg_._677 | -
rxn05485_c: N-Acetyl-D-glucosamine transport via PEP:Pyr PTS | Phosphoenolpyruvate [cytosol] + N-Acetyl-D-glucosamine [extracellular] <=> Pyruvate [cytosol] + N-Acetyl-D-glucosamine 6-phosphate [cytosol] | several | - | 1601_._15_._peg_._677 | -
rxn05501_c: arbutin transport via PEP:Pyr PTS | Phosphoenolpyruvate [cytosol] + Ursin [extracellular] <=> Pyruvate [cytosol] + Arbutin-6P [cytosol] | several | - | 1601_._15_._peg_._1121 and 1601_._15_._peg_._1121 and 1601_._15_._peg_._1121 and 1601_._15_._peg_._677 | -
rxn10184_c: D-sorbitol transport via PEP:Pyr PTS | Phosphoenolpyruvate [cytosol] + Sorbitol [extracellular] <=> Pyruvate [cytosol] + Sorbitol 6-phosphate [cytosol] | several | - | (1601_._15_._peg_._364 or 1601_._15_._peg_._365) and 1601_._15_._peg_._362 and 1601_._15_._peg_._677 | -
rxn05610_c: D-mannose transport via PEP:Pyr PTS | Phosphoenolpyruvate [cytosol] + D-Mannose [extracellular] <=> Pyruvate [cytosol] + D-mannose-6-phosphate [cytosol] | several | - | 1601_._15_._peg_._2004 or ((1601_._15_._peg_._2001 or 1601_._15_._peg_._2002) and (1601_._15_._peg_._2001 or 1601_._15_._peg_._2002) and 1601_._15_._peg_._2003 and 1601_._15_._peg_._677) | -
rxn05226_c: D-glucose transport via PEP:Pyr PTS | D-Glucose [extracellular] + Phosphoenolpyruvate [cytosol] <=> Pyruvate [cytosol] + D-glucose-6-phosphate [cytosol] | several | - | 1601_._15_._peg_._677 or (1601_._15_._peg_._464 and 1601_._15_._peg_._464) | -
rxn02005_c: trehalose transport via PEP:Pyr PTS | Phosphoenolpyruvate [cytosol] + TRHL [extracellular] <=> Pyruvate [cytosol] + Trehalose 6-phosphate [cytosol] | several | - | 1601_._15_._peg_._380 and 1601_._15_._peg_._380 and 1601_._15_._peg_._677 | -
rxn05516_c: Cadmium-translocating P-type ATPase | H2O [cytosol] + ATP [cytosol] + Cd2+ [cytosol] => ADP [cytosol] + Phosphate [cytosol] + H+ [cytosol] + Cd2+ [extracellular] | several | 3.6.3.3, 3.6.3.46, 3.A.3.-.- | 1601_._15_._peg_._25 or 1601_._15_._peg_._471 or 1601_._15_._peg_._725 or 1601_._15_._peg_._862 or 1601_._15_._peg_._964 | -
rxn05319_c: H2Ot5 | H2O [cytosol] => H2O [extracellular] | several | - | - | -
rxn05298_c: Na+/glutamate symport | L-Glutamate [extracellular] + Na+ [extracellular] <=> L-Glutamate [cytosol] + Na+ [cytosol] | several | - | 1601_._15_._peg_._1849 | -
rxn05539_c: oligopeptide-transporting ATPase | H2O [cytosol] + ATP [cytosol] + Cys-Gly [extracellular] => ADP [cytosol] + Phosphate [cytosol] + H+ [cytosol] + Cys-Gly [cytosol] | several | 3.6.3.23, 3.A.1.5.- | 1601_._15_._peg_._280 or 1601_._15_._peg_._282 or 1601_._15_._peg_._281 or (1601_._15_._peg_._1484 or 1601_._15_._peg_._1545 or 1601_._15_._peg_._1997 or 1601_._15_._peg_._284 or 1601_._15_._peg_._297 or 1601_._15_._peg_._329) | -
rxn05466_c: Ammonia transport via diffusion | NH3 [extracellular] <=> NH3 [cytosol] | several | - | 1601_._15_._peg_._1749 | -
rxn05555_c: iron (II) transport via ABC system | H2O [cytosol] + ATP [cytosol] + Fe2+ [extracellular] => ADP [cytosol] + Phosphate [cytosol] + H+ [cytosol] + Fe2+ [cytosol] | several | - | 1601_._15_._peg_._1394 | -
rxn10181_c: NMN permease | Nicotinamide ribonucleotide [extracellular] <=> Nicotinamide ribonucleotide [cytosol] | several | - | 1601_._15_._peg_._1093 | -
rxn05535_c: oligopeptide-transporting ATPase | H2O [cytosol] + ATP [cytosol] + Gly-Met [extracellular] => ADP [cytosol] + Phosphate [cytosol] + H+ [cytosol] + Gly-Met [cytosol] | several | 3.6.3.23, 3.A.1.5.- | 1601_._15_._peg_._280 or 1601_._15_._peg_._282 or 1601_._15_._peg_._281 or (1601_._15_._peg_._1484 or 1601_._15_._peg_._1545 or 1601_._15_._peg_._1997 or 1601_._15_._peg_._284 or 1601_._15_._peg_._297 or 1601_._15_._peg_._329) | -
rxn05145_c: phosphate-transporting ATPase | H2O [cytosol] + ATP [cytosol] + Phosphate [extracellular] <=> ADP [cytosol] + 2 Phosphate [cytosol] + H+ [cytosol] | several | 3.6.3.27, 3.A.1.7.-, 7.3.2.1 | (1601_._15_._peg_._1306 or 1601_._15_._peg_._1307) and 1601_._15_._peg_._1308 and 1601_._15_._peg_._1309 and 1601_._15_._peg_._1310 | -
rxn05219_c: nonpolar-amino-acid-transporting ATPase | H2O [cytosol] + ATP [cytosol] + L-Methionine [extracellular] => ADP [cytosol] + Phosphate [cytosol] + L-Methionine [cytosol] + H+ [cytosol] | several | 3.6.3.22 | (1601_._15_._peg_._732 or 1601_._15_._peg_._943) and (1601_._15_._peg_._733 or 1601_._15_._peg_._944) | -
rxn10113_c: cytochrome oxidase bo3 (ubiquinol-8: 2.5 protons) | 0.5 O2 [cytosol] + 2.5 H+ [cytosol] + Ubiquinol-8 [cytosol] => H2O [cytosol] + 2.5 H+ [extracellular] + Ubiquinone-8 [cytosol] | several | - | 1601_._15_._peg_._1200 and 1601_._15_._peg_._1201 | -
rxn05150_c: zinc transport via ABC system | H2O [cytosol] + ATP [cytosol] + Zn2+ [extracellular] => ADP [cytosol] + Phosphate [cytosol] + Zn2+ [cytosol] + H+ [cytosol] | several | 3.A.1.15.-, 7.2.2.s | 1601_._15_._peg_._1482 | -
rxn05533_c: oligopeptide-transporting ATPase | H2O [cytosol] + ATP [cytosol] + ala-L-asp-L [extracellular] => ADP [cytosol] + Phosphate [cytosol] + H+ [cytosol] + ala-L-asp-L [cytosol] | several | 3.6.3.23, 3.A.1.5.- | 1601_._15_._peg_._280 or 1601_._15_._peg_._282 or 1601_._15_._peg_._281 or (1601_._15_._peg_._1484 or 1601_._15_._peg_._1545 or 1601_._15_._peg_._1997 or 1601_._15_._peg_._284 or 1601_._15_._peg_._297 or 1601_._15_._peg_._329) | -
rxn12850_c: Gly-Phe ABC transporters | H2O [cytosol] + ATP [cytosol] + Gly-Phe [extracellular] => ADP [cytosol] + Phosphate [cytosol] + H+ [cytosol] + Gly-Phe [cytosol] | several | 3.A.1.5.- | 1601_._15_._peg_._280 or 1601_._15_._peg_._282 or 1601_._15_._peg_._281 or (1601_._15_._peg_._1484 or 1601_._15_._peg_._1545 or 1601_._15_._peg_._1997 or 1601_._15_._peg_._284 or 1601_._15_._peg_._297 or 1601_._15_._peg_._329) | -
rxn05649_c: D-serine transport via proton symport | H+ [extracellular] + D-Serine [extracellular] <=> H+ [cytosol] + D-Serine [cytosol] | several | 2.A.3.1.- | 1601_._15_._peg_._1895 or 1601_._15_._peg_._758 | -
rxn05307_c: SERt2 | L-Serine [extracellular] + H+ [extracellular] <=> L-Serine [cytosol] + H+ [cytosol] | several | 2.A.42.-.- | 1601_._15_._peg_._1895 or 1601_._15_._peg_._758 | -
rxn05183_c: D-methionine transport via ABC system | H2O [cytosol] + ATP [cytosol] + D-Methionine [extracellular] => ADP [cytosol] + Phosphate [cytosol] + H+ [cytosol] + D-Methionine [cytosol] | several | 7.4.2.j | (1601_._15_._peg_._732 or 1601_._15_._peg_._943) and (1601_._15_._peg_._733 or 1601_._15_._peg_._944) | -
rxn12848_c: Gly-Cys ABC transporters | H2O [cytosol] + ATP [cytosol] + Gly-Cys [extracellular] => ADP [cytosol] + Phosphate [cytosol] + H+ [cytosol] + Gly-Cys [cytosol] | several | 3.A.1.5.- | 1601_._15_._peg_._280 or 1601_._15_._peg_._282 or 1601_._15_._peg_._281 or (1601_._15_._peg_._1484 or 1601_._15_._peg_._1545 or 1601_._15_._peg_._1997 or 1601_._15_._peg_._284 or 1601_._15_._peg_._297 or 1601_._15_._peg_._329) | -
rxn05202_c: Xanthine ion-coupled transport | H+ [extracellular] + XAN [extracellular] <=> H+ [cytosol] + XAN [cytosol] | several | 2.A.40.-.- | 1601_._15_._peg_._1626 | -
rxn05547_c: oligopeptide-transporting ATPase | H2O [cytosol] + ATP [cytosol] + Gly-Gln [extracellular] => ADP [cytosol] + Phosphate [cytosol] + H+ [cytosol] + Gly-Gln [cytosol] | several | 3.6.3.23, 3.A.1.5.- | 1601_._15_._peg_._280 or 1601_._15_._peg_._282 or 1601_._15_._peg_._281 or (1601_._15_._peg_._1484 or 1601_._15_._peg_._1545 or 1601_._15_._peg_._1997 or 1601_._15_._peg_._284 or 1601_._15_._peg_._297 or 1601_._15_._peg_._329) | -
rxn05494_c: D-alanine transport via proton symport | H+ [extracellular] + D-Alanine [extracellular] <=> H+ [cytosol] + D-Alanine [cytosol] | several | 2.A.3.1.- | (1601_._15_._peg_._1895 or 1601_._15_._peg_._758) or (1601_._15_._peg_._1895 or 1601_._15_._peg_._758) | -
rxn05207_c: Na+/malate symporter | L-Malate [extracellular] + Na+ [extracellular] <=> L-Malate [cytosol] + Na+ [cytosol] | several | - | 1601_._15_._peg_._1089 | -
rxn05605_c: Maltose permease MAL31 | H+ [extracellular] + L-Malate [extracellular] <=> H+ [cytosol] + L-Malate [cytosol] | several | 2.A.56.-.- | 1601_._15_._peg_._1089 | -
rxn09674_c: L-lysine reversible transport via proton symport | L-Lysine [extracellular] + H+ [extracellular] <=> L-Lysine [cytosol] + H+ [cytosol] | several | - | 1601_._15_._peg_._254 | -
rxn12851_c: Gly-Try ABC transporters | H2O [cytosol] + ATP [cytosol] + Gly-Tyr [extracellular] => ADP [cytosol] + Phosphate [cytosol] + H+ [cytosol] + Gly-Tyr [cytosol] | several | 3.A.1.5.- | 1601_._15_._peg_._280 or 1601_._15_._peg_._282 or 1601_._15_._peg_._281 or (1601_._15_._peg_._1484 or 1601_._15_._peg_._1545 or 1601_._15_._peg_._1997 or 1601_._15_._peg_._284 or 1601_._15_._peg_._297 or 1601_._15_._peg_._329) | -
rxn05195_c: ATP phosphohydrolase (ferric-ion-transporting) | H2O [cytosol] + ATP [cytosol] + fe3 [extracellular] => ADP [cytosol] + Phosphate [cytosol] + H+ [cytosol] + fe3 [cytosol] | several | 3.6.3.30, 7.2.2.e | - | -
rxn05209_c: Proton sodium antiport | H+ [cytosol] + Na+ [extracellular] <=> H+ [extracellular] + Na+ [cytosol] | several | - | 1601_._15_._peg_._296 | -
rxn05618_c: manganese transport in via proton symport | Mn2+ [extracellular] + H+ [extracellular] => Mn2+ [cytosol] + H+ [cytosol] | several | 2.A.55.-.- | 1601_._15_._peg_._15 or 1601_._15_._peg_._1669 | -
rxn10474_c: cobalt transport in/out via permease (no H+) | Co2+ [cytosol] <=> Co2+ [extracellular] | several | - | 1601_._15_._peg_._937 | -
rxn05613_c: L-methionine S-oxide transport via ABC system | H2O [cytosol] + ATP [cytosol] + L-Methionine S-oxide [extracellular] => ADP [cytosol] + Phosphate [cytosol] + H+ [cytosol] + L-Methionine S-oxide [cytosol] | several | - | (1601_._15_._peg_._732 or 1601_._15_._peg_._943) and (1601_._15_._peg_._733 or 1601_._15_._peg_._944) | -
rxn05493_c: Transport of a-ketoglutarate, extracellular | 2-Oxoglutarate [extracellular] + H+ [extracellular] <=> 2-Oxoglutarate [cytosol] + H+ [cytosol] | several | 2.A.1.6.- | 1601_._15_._peg_._1089 | -
rxn10343_c: Mercury (Hg+2) ABC transporter | H2O [cytosol] + ATP [cytosol] + Hg2+ [cytosol] => ADP [cytosol] + Phosphate [cytosol] + H+ [cytosol] + Hg2+ [extracellular] | several | - | 1601_._15_._peg_._25 or 1601_._15_._peg_._471 or 1601_._15_._peg_._725 or 1601_._15_._peg_._862 or 1601_._15_._peg_._964 | -
rxn05544_c: oligopeptide-transporting ATPase | H2O [cytosol] + ATP [cytosol] + Ala-Leu [extracellular] => ADP [cytosol] + Phosphate [cytosol] + H+ [cytosol] + Ala-Leu [cytosol] | several | 3.6.3.23, 3.A.1.5.- | 1601_._15_._peg_._280 or 1601_._15_._peg_._282 or 1601_._15_._peg_._281 or (1601_._15_._peg_._1484 or 1601_._15_._peg_._1545 or 1601_._15_._peg_._1997 or 1601_._15_._peg_._284 or 1601_._15_._peg_._297 or 1601_._15_._peg_._329) | -
rxn05537_c: oligopeptide-transporting ATPase | H2O [cytosol] + ATP [cytosol] + gly-asp-L [extracellular] => ADP [cytosol] + Phosphate [cytosol] + H+ [cytosol] + gly-asp-L [cytosol] | several | 3.6.3.23 | 1601_._15_._peg_._280 or 1601_._15_._peg_._282 or 1601_._15_._peg_._281 or (1601_._15_._peg_._1484 or 1601_._15_._peg_._1545 or 1601_._15_._peg_._1997 or 1601_._15_._peg_._284 or 1601_._15_._peg_._297 or 1601_._15_._peg_._329) | -
rxn10806_c: cytochrome oxidase bd (menaquinol-8: 2 protons) | 0.5 O2 [cytosol] + 2 H+ [cytosol] + Menaquinol 8 [cytosol] => H2O [cytosol] + 2 H+ [extracellular] + Menaquinone 8 [cytosol] | several | - | 1601_._15_._peg_._1201 or 1601_._15_._peg_._1200 | -
rxn05201_c: Hypoxanthine ion-coupled transport | H+ [extracellular] + HYXN [extracellular] <=> H+ [cytosol] + HYXN [cytosol] | several | - | 1601_._15_._peg_._1053 | -
rxn05538_c: Dipeptide transport via ABC system (gly-pro-L) | H2O [cytosol] + ATP [cytosol] + gly-pro-L [extracellular] => ADP [cytosol] + Phosphate [cytosol] + H+ [cytosol] + gly-pro-L [cytosol] | several | 3.A.1.5.- | 1601_._15_._peg_._280 or 1601_._15_._peg_._282 or 1601_._15_._peg_._281 or (1601_._15_._peg_._1484 or 1601_._15_._peg_._1545 or 1601_._15_._peg_._1997 or 1601_._15_._peg_._284 or 1601_._15_._peg_._297 or 1601_._15_._peg_._329) | -
rxn12849_c: Gly-Leu ABC transporters | H2O [cytosol] + ATP [cytosol] + Gly-Leu [extracellular] => ADP [cytosol] + Phosphate [cytosol] + H+ [cytosol] + Gly-Leu [cytosol] | several | 3.A.1.5.- | 1601_._15_._peg_._280 or 1601_._15_._peg_._282 or 1601_._15_._peg_._281 or (1601_._15_._peg_._1484 or 1601_._15_._peg_._1545 or 1601_._15_._peg_._1997 or 1601_._15_._peg_._284 or 1601_._15_._peg_._297 or 1601_._15_._peg_._329) | -
rxn05223_c: Biotin ABC transporter | H2O [cytosol] + ATP [cytosol] + BIOT [extracellular] => ADP [cytosol] + Phosphate [cytosol] + H+ [cytosol] + BIOT [cytosol] | several | - | 1601_._15_._peg_._1539 | -
rxn05468_c: O2 transport via diffusion | O2 [extracellular] <=> O2 [cytosol] | several | - | - | -
rxn05534_c: Dipeptide transport via ABC system (gly-glu) | H2O [cytosol] + ATP [cytosol] + gly-glu-L [extracellular] => ADP [cytosol] + Phosphate [cytosol] + H+ [cytosol] + gly-glu-L [cytosol] | several | - | 1601_._15_._peg_._280 or 1601_._15_._peg_._282 or 1601_._15_._peg_._281 or (1601_._15_._peg_._1484 or 1601_._15_._peg_._1545 or 1601_._15_._peg_._1997 or 1601_._15_._peg_._284 or 1601_._15_._peg_._297 or 1601_._15_._peg_._329) | -
rxn05540_c: oligopeptide-transporting ATPase | H2O [cytosol] + ATP [cytosol] + Ala-Gln [extracellular] => ADP [cytosol] + Phosphate [cytosol] + H+ [cytosol] + Ala-Gln [cytosol] | several | 3.6.3.23, 3.A.1.5.- | 1601_._15_._peg_._280 or 1601_._15_._peg_._282 or 1601_._15_._peg_._281 or (1601_._15_._peg_._1484 or 1601_._15_._peg_._1545 or 1601_._15_._peg_._1997 or 1601_._15_._peg_._284 or 1601_._15_._peg_._297 or 1601_._15_._peg_._329) | -
rxn05197_c: Uracil permease | H+ [extracellular] + Uracil [extracellular] <=> H+ [cytosol] + Uracil [cytosol] | several | 2.A.40.-.- | 1601_._15_._peg_._2045 | -
rxn05536_c: Dipeptide transport via ABC system (met-ala) | H2O [cytosol] + ATP [cytosol] + met-L-ala-L [extracellular] => ADP [cytosol] + Phosphate [cytosol] + H+ [cytosol] + met-L-ala-L [cytosol] | several | 3.A.1.5.- | 1601_._15_._peg_._280 or 1601_._15_._peg_._282 or 1601_._15_._peg_._281 or (1601_._15_._peg_._1484 or 1601_._15_._peg_._1545 or 1601_._15_._peg_._1997 or 1601_._15_._peg_._284 or 1601_._15_._peg_._297 or 1601_._15_._peg_._329) | -
rxn05546_c: Dipeptide transport via ABC system (gly-asn) | H2O [cytosol] + ATP [cytosol] + gly-asn-L [extracellular] => ADP [cytosol] + Phosphate [cytosol] + H+ [cytosol] + gly-asn-L [cytosol] | several | 3.A.1.5.- | 1601_._15_._peg_._280 or 1601_._15_._peg_._282 or 1601_._15_._peg_._281 or (1601_._15_._peg_._1484 or 1601_._15_._peg_._1545 or 1601_._15_._peg_._1997 or 1601_._15_._peg_._284 or 1601_._15_._peg_._297 or 1601_._15_._peg_._329) | -
rxn05206_c: Potassium uptake | K+ [extracellular] <=> K+ [cytosol] | several | 1.A.1.-.- | 1601_._15_._peg_._735 | -
rxn05543_c: oligopeptide-transporting ATPase | H2O [cytosol] + ATP [cytosol] + Ala-His [extracellular] => ADP [cytosol] + Phosphate [cytosol] + H+ [cytosol] + Ala-His [cytosol] | several | 3.6.3.23, 3.A.1.5.- | 1601_._15_._peg_._280 or 1601_._15_._peg_._282 or 1601_._15_._peg_._281 or (1601_._15_._peg_._1484 or 1601_._15_._peg_._1545 or 1601_._15_._peg_._1997 or 1601_._15_._peg_._284 or 1601_._15_._peg_._297 or 1601_._15_._peg_._329) | -
rxn05467_c: CO2 transporter via diffusion | CO2 [extracellular] <=> CO2 [cytosol] | several | - | - | -
rxn05645_c: riboflavin transport in via proton symport | H+ [extracellular] + Riboflavin [extracellular] => H+ [cytosol] + Riboflavin [cytosol] | several | - | - | -
rxn05148_c: Heme transport via ABC system | H2O [cytosol] + ATP [cytosol] + Heme [extracellular] => ADP [cytosol] + Phosphate [cytosol] + Heme [cytosol] + H+ [cytosol] | several | - | - | -
rxn05175_c: spermidine transport via ABC system | H2O [cytosol] + ATP [cytosol] + Spermidine [extracellular] => ADP [cytosol] + Phosphate [cytosol] + H+ [cytosol] + Spermidine [cytosol] | several | 3.6.3.31 | - | -
rxn05255_c: folate transport via proton simport | H+ [extracellular] + Folate [extracellular] => H+ [cytosol] + Folate [cytosol] | several | - | - | -
rxn13781_c: Dephospho-CoA transporter | 2 H+ [extracellular] + Dephospho-CoA [extracellular] => 2 H+ [cytosol] + Dephospho-CoA [cytosol] | several | - | - | -
rxn05179_c: nonpolar-amino-acid-transporting ATPase | H2O [cytosol] + ATP [cytosol] + L-Isoleucine [extracellular] => ADP [cytosol] + Phosphate [cytosol] + H+ [cytosol] + L-Isoleucine [cytosol] | several | 3.6.3.22 | - | -
rxn05651_c: sulfate transport in via proton symport | Sulfate [extracellular] + H+ [extracellular] => Sulfate [cytosol] + H+ [cytosol] | several | 2.A.53.-.- | - | -
rxn10832_c: CoA transporter | CoA [extracellular] => CoA [cytosol] | several | - | - | -
rxn10161_c: Octadecanoate transport via proton symport | H+ [extracellular] + ocdca [extracellular] => H+ [cytosol] + ocdca [cytosol] | several | - | - | -
rxn05177_c: thiamine transport via ABC system | H2O [cytosol] + ATP [cytosol] + Thiamin [extracellular] => ADP [cytosol] + Phosphate [cytosol] + H+ [cytosol] + Thiamin [cytosol] | several | 7.6.2.p | - | -
rxn12664_c: Menaquinone transport | Menaquinone 7 [extracellular] => Menaquinone 7 [cytosol] | several | - | - | -
rxn10473_c: chlorideion transport out via diffusion | Cl- [extracellular] => Cl- [cytosol] | several | - | - | -
rxn05663_c: L-tryptophan transport in via proton symport | L-Tryptophan [extracellular] + H+ [extracellular] => L-Tryptophan [cytosol] + H+ [cytosol] | several | 2.A.3.1.- | - | -
rxn13778_c: S-Adenosyl-L-homocysteine transporter | S-Ribosylhomocysteine [cytosol] => S-Ribosylhomocysteine [extracellular] | several | - | - | -
rxn05514_c: calcium transport in/out via proton antiporter | Ca2+ [extracellular] + H+ [cytosol] => Ca2+ [cytosol] + H+ [extracellular] | several | 2.A.19.-.- | - | -
rxn05168_c: nonpolar-amino-acid-transporting ATPase | H2O [cytosol] + ATP [cytosol] + L-Valine [extracellular] => ADP [cytosol] + Phosphate [cytosol] + H+ [cytosol] + L-Valine [cytosol] | several | 3.6.3.22 | - | -
rxn10481_c: Copper transport via ABC system | H2O [cytosol] + ATP [cytosol] + Cu2+ [extracellular] => ADP [cytosol] + Phosphate [cytosol] + Cu2+ [cytosol] + H+ [cytosol] | several | - | 1601_._15_._peg_._25 or 1601_._15_._peg_._471 or 1601_._15_._peg_._725 or 1601_._15_._peg_._862 or 1601_._15_._peg_._964 | -
rxn05528_c: Copper-transporting ATPase | H2O [cytosol] + ATP [cytosol] + Cu2+ [cytosol] => ADP [cytosol] + Phosphate [cytosol] + Cu2+ [extracellular] + H+ [cytosol] | several | 3.6.3.-, 3.6.3.4, 3.A.3.-.- | 1601_._15_._peg_._25 or 1601_._15_._peg_._471 or 1601_._15_._peg_._725 or 1601_._15_._peg_._862 or 1601_._15_._peg_._964 | -
rxn10571_c: Mg2+-importing ATPase | H2O [cytosol] + ATP [cytosol] + Mg [extracellular] => ADP [cytosol] + Phosphate [cytosol] + H+ [cytosol] + Mg [cytosol] | several | 3.6.3.2, 7.2.2.m | - | -
rxn05616_c: magnesium transport in/out via permease (no H+) | Mg [cytosol] <=> Mg [extracellular] | several | 1.A.35.-.- | 1601_._15_._peg_._937 | -

Genes: 1601_._15_._peg_._1201, 1601_._15_._peg_._732, 1601_._15_._peg_._943, 1601_._15_._peg_._733, 1601_._15_._peg_._944, 1601_._15_._peg_._25, 1601_._15_._peg_._471, 1601_._15_._peg_._725, 1601_._15_._peg_._862, 1601_._15_._peg_._964, 1601_._15_._peg_._1895, 1601_._15_._peg_._758, 1601_._15_._peg_._280, 1601_._15_._peg_._282, 1601_._15_._peg_._281, 1601_._15_._peg_._1484, 1601_._15_._peg_._1545, 1601_._15_._peg_._1997, 1601_._15_._peg_._284, 1601_._15_._peg_._297, 1601_._15_._peg_._329, 1601_._15_._peg_._1121, 1601_._15_._peg_._677, 1601_._15_._peg_._1247, 1601_._15_._peg_._1250, 1601_._15_._peg_._1799, 1601_._15_._peg_._1246, 1601_._15_._peg_._1849, 1601_._15_._peg_._1945, 1601_._15_._peg_._1946, 1601_._15_._peg_._1749, 1601_._15_._peg_._1394, 1601_._15_._peg_._464, 1601_._15_._peg_._1093, 1601_._15_._peg_._1306, 1601_._15_._peg_._1307, 1601_._15_._peg_._1308, 1601_._15_._peg_._1309, 1601_._15_._peg_._1310, 1601_._15_._peg_._1200, 1601_._15_._peg_._1482, 1601_._15_._peg_._940, 1601_._15_._peg_._1626, 1601_._15_._peg_._364, 1601_._15_._peg_._365, 1601_._15_._peg_._362, 1601_._15_._peg_._1089, 1601_._15_._peg_._2004, 1601_._15_._peg_._2001, 1601_._15_._peg_._2002, 1601_._15_._peg_._2003, 1601_._15_._peg_._254, 1601_._15_._peg_._296, 1601_._15_._peg_._15, 1601_._15_._peg_._1669, 1601_._15_._peg_._937, 1601_._15_._peg_._380, 1601_._15_._peg_._1053, 1601_._15_._peg_._1539, 1601_._15_._peg_._2045, 1601_._15_._peg_._735